Cardiolipin Biosynthesis CL(18:1(9Z)/22:5(7Z,10Z,13Z,16Z,19Z)/14:0/18:1(9Z)) (SMP0216078, PW217771)

Organism: Homo sapiens
Category: Metabolite Pathway / Metabolic

Summary
Cardiolipin (CL) is an important component of the inner mitochondrial membrane where it constitutes about 20% of the total lipid composition. It is essential for the optimal function of numerous enzymes that are involved in mitochondrial energy metabolism (Wikipedia). Cardiolipin biosynthesis occurs mainly in the mitochondria, but there also exists an alternative synthesis route for CDP-diacylglycerol that takes place in the endoplasmic reticulum. This second route may supplement this pathway. All membrane-localized enzymes are coloured dark green in the image. First, dihydroxyacetone phosphate (or glycerone phosphate) from glycolysis is used by the cytosolic enzyme glycerol-3-phosphate dehydrogenase [NAD(+)] to synthesize sn-glycerol 3-phosphate. Second, the mitochondrial outer membrane enzyme glycerol-3-phosphate acyltransferase esterifies an acyl-group to the sn-1 position of sn-glycerol 3-phosphate to form 1-acyl-sn-glycerol 3-phosphate (lysophosphatidic acid or LPA). Third, the enzyme 1-acyl-sn-glycerol-3-phosphate acyltransferase converts LPA into phosphatidic acid (PA or 1,2-diacyl-sn-glycerol 3-phosphate) by esterifying an acyl-group to the sn-2 position of the glycerol backbone. PA is then transferred to the inner mitochondrial membrane to continue cardiolipin synthesis. Fourth, magnesium-dependent phosphatidate cytidylyltransferase catalyzes the conversion of PA into CDP-diacylglycerol. Fifth, CDP-diacylglycerol--glycerol-3-phosphate 3-phosphatidyltransferase synthesizes phosphatidylglycerophosphate (PGP). Sixth, phosphatidylglycerophosphatase and protein-tyrosine phosphatase dephosphorylates PGP to form phosphatidylglycerol (PG). Last, cardiolipin synthase catalyzes the synthesis of cardiolipin by transferring a phosphatidyl group from a second CDP-diacylglycerol to PG. It requires a divalent metal cation cofactor.

Proteins
Glycerol-3-phosphate dehydrogenase [NAD(+)], cytoplasmic (GPD1, P21695); 1-Acyl-sn-glycerol-3-phosphate acyltransferase epsilon (AGPAT5, Q9NUQ2); Phosphatidate cytidylyltransferase 2 (CDS2, O95674); CDP-diacylglycerol--glycerol-3-phosphate 3-phosphatidyltransferase, mitochondrial (PGS1, Q32NB8); Phosphatidylglycerophosphatase and protein-tyrosine phosphatase 1 (PTPMT1, Q8WUK0); Cardiolipin synthase (CRLS1, Q9UJA2); Glycerol-3-phosphate acyltransferase

Genes in the diagram
GPAM

Metabolites
CDP-DG(14:0/18:1(9Z)); CDP-DG(18:1(9Z)/22:5(7Z,10Z,13Z,16Z,19Z)); Clupanodonoyl-CoA; Coenzyme A; Cytidine monophosphate; Cytidine triphosphate; Dihydroxyacetone phosphate; Glycerol 3-phosphate; Hydrogen Ion; LysoPA(18:1(9Z)/0:0); NAD; NADH; Oleoyl-CoA; PA(18:1(9Z)/22:5(7Z,10Z,13Z,16Z,19Z)); PG(16:0/16:0); PGP(18:1(9Z)/22:5(7Z,10Z,13Z,16Z,19Z)); Phosphate; Pyrophosphate; Water

Reactions among these elements
1. Dihydroxyacetone phosphate + NADH => Glycerol 3-phosphate + NAD; catalyst: Glycerol-3-phosphate dehydrogenase [NAD(+)], cytoplasmic (GPD1)
2. Oleoyl-CoA + Glycerol 3-phosphate => Coenzyme A + LysoPA(18:1(9Z)/0:0); catalyst: Glycerol-3-phosphate acyltransferase (GPAM), glycerol-3-phosphate acyltransferase
3. LysoPA(18:1(9Z)/0:0) + Clupanodonoyl-CoA => PA(18:1(9Z)/22:5(7Z,10Z,13Z,16Z,19Z)) + Coenzyme A; catalyst: 1-Acyl-sn-glycerol-3-phosphate acyltransferase epsilon (AGPAT5)
4. Cytidine triphosphate + PA(18:1(9Z)/22:5(7Z,10Z,13Z,16Z,19Z)) => Pyrophosphate + CDP-DG(18:1(9Z)/22:5(7Z,10Z,13Z,16Z,19Z)); catalyst: Phosphatidate cytidylyltransferase 2 (CDS2)
5. CDP-DG(18:1(9Z)/22:5(7Z,10Z,13Z,16Z,19Z)) + Glycerol 3-phosphate => PGP(18:1(9Z)/22:5(7Z,10Z,13Z,16Z,19Z)) + Cytidine monophosphate; catalyst: CDP-diacylglycerol--glycerol-3-phosphate 3-phosphatidyltransferase, mitochondrial (PGS1)

References
PMID 16678169, PMID 21173190, PMID 22409430, PMID 18238778, PMID 16460752, PMID 24549054, PMID 7772607, PMID 14702039, PMID 17974005